Fatty acid degradation in Campylobacter concisus (strain 13826)
Subsystem of Path2Models BMID000000141824, a genome-scale metabolic model of Campylobacter concisus (strain 13826). It holds 2 reactions and 2 genes.
The model assigns no subsystems; reactions are grouped by the KEGG pathway of their KEGG reaction, so a group may be only a fragment of its pathway. Arrows are two-way because the pipeline did not curate directions.

- ATP + oleate + holo-[acyl-carrier protein] <-> diphosphate(3-) + AMP + acyl-[acyl-carrier protein] in the intracellular. Long-chain-fatty-acid:[acyl-carrier-protein] ligase (AMP-forming) (EC 6.2.1.20), encoded by CCC13826_1923.
- diphosphate(3-) + AMP + palmitoyl-CoA <-> palmitate + CoA + ATP in the intracellular. Palmitate:CoA ligase (AMP-forming) (EC 6.2.1.12, 6.2.1.3), encoded by CCC13826_1773.

Genes: CCC13826_1923, CCC13826_1773